2014_09_10_model (marichards/methanococcus): Phenylalanine, tyrosine and tryptophan biosynthesis
Organism: an organism or community that the file does not name
19 reactions and 17 genes.
The model file names no subsystems; reactions are grouped by the subsystem or pathway that their identifiers have in BiGG, VMH, KEGG or MetaCyc, so a group may be only a fragment of its pathway.

1. L-Aspartate:2-oxoglutarate aminotransferase (rxn01270_c0), EC 2.6.1.57, 2.6.1.78
   Oxaloacetate + Pretyrosine <-> L-Aspartate + Prephenate  (cytosol)
   Genes: mmp1072 or mmp1527

2. Prephenate hydro-lyase (decarboxylating) (rxn01000_c0), EC 4.2.1.51, 4.2.1.91
   H + Prephenate -> CO2 + H2O + Phenylpyruvate  (cytosol)
   Genes: mmp1528

3. Prephenate:NADP+ oxidoreductase(decarboxylating) (rxn01269_c0), EC 1.3.1.13
   NADP + Prephenate -> CO2 + NADPH + p-hydroxyphenylpyruvate  (cytosol)
   Genes: mmp1514

4. Prephenate:NAD+ oxidoreductase(decarboxylating) (rxn01268_c0), EC 1.3.1.12
   NAD + Prephenate -> CO2 + NADH + p-hydroxyphenylpyruvate  (cytosol)
   Genes: mmp1514

5. ATP:shikimate 3-phosphotransferase (rxn01739_c0), EC 2.7.1.71
   ATP + Shikimate <-> ADP + 3-phosphoshikimate  (cytosol)
   Genes: mmp0320

6. Phosphoenolpyruvate:3-phosphoshikimate (rxn02476_c0), EC 2.5.1.19
   Phosphoenolpyruvate + 3-phosphoshikimate <-> H + Phosphate + 5-O-1-Carboxyvinyl-3-phosphoshikimate  (cytosol)
   Genes: mmp1205

7. 5-O-(1-Carboxyvinyl)-3-phosphoshikimate phosphate-lyase (rxn01255_c0), EC 4.2.3.5
   5-O-1-Carboxyvinyl-3-phosphoshikimate -> H + Phosphate + Chorismate  (cytosol)
   Genes: mmp1333

8. Chorismate pyruvate-lyase (amino-accepting) (rxn00726_c0), EC 4.1.3.27
   NH3 + Chorismate -> H + H2O + Pyruvate + Anthranilate  (cytosol)
   Genes: mmp1006 and mmp1005

9. N-(5-Phospho-D-ribosyl)anthranilate:pyrophosphate (rxn00791_c0), EC 2.4.2.18
   PRPP + Anthranilate -> PPi + N-5-phosphoribosyl-anthranilate  (cytosol)
   Genes: mmp1007

10. N-(5-Phospho-beta-D-ribosyl)anthranilate ketol-isomerase (rxn02508_c0), EC 5.3.1.24
   N-5-phosphoribosyl-anthranilate <-> 1-2-carboxyphenylamino-1-deoxyribulose_5-phosphate  (cytosol)
   Genes: mmp1004

11. 1-(2-Carboxyphenylamino)-1-deoxy-D-ribulose-5-phosphate (rxn02507_c0), EC 4.1.1.48
   H + 1-2-carboxyphenylamino-1-deoxyribulose_5-phosphate -> CO2 + H2O + Indoleglycerol_phosphate  (cytosol)
   Genes: mmp1008

12. (1S,2R)-1-C-(indol-3-yl)glycerol 3-phosphate (rxn01682_c0), EC 4.1.2.8, 4.2.1.20
   Indoleglycerol_phosphate <-> Glyceraldehyde3-phosphate + indol  (cytosol)
   Genes: mmp1002 and mmp1003

13. L-Serine hydro-lyase (adding indoleglycerol-phosphate) (rxn00474_c0), EC 4.2.1.122, 4.2.1.20
   L-Serine + indol -> H2O + L-Tryptophan  (cytosol)
   Genes: mmp1002 and mmp1003

14. Chorismate pyruvate-lyase (amino-accepting) (rxn00727_c0), EC 4.1.3.27
   L-Glutamine + Chorismate -> H + L-Glutamate + Pyruvate + Anthranilate  (cytosol)
   Genes: mmp1006 and mmp1005

15. Chorismate pyruvatemutase (rxn01256_c0), EC 5.4.99.5
   Chorismate -> Prephenate  (cytosol)

16. Shikimate:NADP+ 5-oxidoreductase (rxn01740_c0), EC 1.1.1.25, 1.1.1.282
   NADP + Shikimate <-> H + NADPH + 3-Dehydroshikimate  (cytosol)
   Genes: mmp0936

17. Phosphoenolpyruvate:D-erythrose-4-phosphate (rxn01332_c0), EC 2.5.1.54, 4.1.2.15
   H2O + Phosphoenolpyruvate + D-Erythrose4-phosphate -> H + DAHP + Phosphate  (cytosol)
   Genes: mmp1528

18. 2-Dehydro-3-deoxy-D-arabino-heptonate 7-phosphate phosphate-lyase (rxn02212_c0), EC 4.2.3.4
   DAHP -> H + 5-Dehydroquinate + Phosphate  (cytosol)
   Genes: mmp0006

19. 3-Dehydroquinate hydro-lyase (rxn02213_c0), EC 4.2.1.10
   5-Dehydroquinate -> H2O + 3-Dehydroshikimate  (cytosol)
   Genes: mmp1394

Genes: mmp0006, mmp1002, mmp1003, mmp1008, mmp1394, mmp1072, mmp1527, mmp1528, mmp1006, mmp1005, mmp1333, mmp1205, mmp1514, mmp0320, mmp1004, mmp0936, mmp1007